Lysine biosynthesis in an organism or community that the file does not name
Subsystem of SRR9206083.asm1 (Gibbons-Lab/2021_microbiome_course_data), a genome-scale metabolic model of an organism or community that the file does not name. It holds 5 reactions and 4 genes.
The model file names no subsystems; reactions are grouped by the subsystem or pathway that their identifiers have in BiGG, VMH, KEGG or MetaCyc, so a group may be only a fragment of its pathway.

1. Dihydrodipicolinate reductase (NADH) reversible, EC 1.3.1.26
   2,3-Dihydrodipicolinate + H+ + Nicotinamide adenine dinucleotide - reduced => Nicotinamide adenine dinucleotide + 2,3,4,5-Tetrahydrodipicolinate  (cytosol)
   Genes: k141_122_106

2. L-2,3,4,5-tetrahydrodipicolinate N2-acetyltransferase, EC 2.3.1.-, 2.3.1.89
   Acetyl-CoA + H2O + 2,3,4,5-Tetrahydrodipicolinate <=> Coenzyme A + N-Acetyl-L-2-amino-6-oxopimelate  (cytosol)
   Genes: k141_83_19

3. E N-acetyl-L,L-diaminopimelate aminotransferase, EC 2.6.1.-
   L-Glutamate + N-Acetyl-L-2-amino-6-oxopimelate <=> 2-Oxoglutarate + N6-Acetyl-LL-2,6-diaminoheptanedioate  (cytosol)
   Genes: k141_112_263

4. AACT
   Acetyl-CoA + 2-Oxoglutarate + H2O + 2 H+ <=> Coenzyme A + 2 Hydroxybutane 1 2 4 tricarboxylate C7H7O7  (cytosol)
   Genes: k141_29_58

5. HICITD
   Homoisocitrate C7H7O7 + Nicotinamide adenine dinucleotide <=> 2 Oxoadipate + CO2 + 3 H+ + Nicotinamide adenine dinucleotide - reduced  (cytosol)
   Genes: k141_29_58